Citrate cycle (TCA cycle) in Streptococcus gallolyticus
Subsystem of 315405.0 (lanl/friendlyNets), a genome-scale metabolic model of Streptococcus gallolyticus. It holds 7 reactions and 3 genes.
The model file names no subsystems; reactions are grouped by the subsystem or pathway that their identifiers have in BiGG, VMH, KEGG or MetaCyc, so a group may be only a fragment of its pathway.

1. Isocitrate:NADP+ oxidoreductase (decarboxylating) (rxn01387_c0), EC 1.1.1.42
   Isocitrate + NADP ⇌ NADPH + H+ + Oxalosuccinate  (cytosol)
   Genes: QIX73984.1

2. oxalosuccinate carboxy-lyase (2-oxoglutarate-forming) (rxn00199_c0), EC 1.1.1.42, 4.1.1.-
   Oxalosuccinate + H+ → 2-Oxoglutarate + CO2  (cytosol)
   Genes: QIX73984.1

3. isocitrate hydro-lyase (cis-aconitate-forming) (rxn01388_c0), EC 4.2.1.3
   Isocitrate ⇌ cis-Aconitate + H2O  (cytosol)
   Genes: QIX73982.1

4. citrate hydro-lyase (cis-aconitate-forming) (rxn00974_c0), EC 4.2.1.3, 4.2.1.4
   Citrate ⇌ H2O + cis-Aconitate  (cytosol)
   Genes: QIX73982.1

5. acetyl-CoA:oxaloacetate C-acetyltransferase (thioester-hydrolysing) (rxn00256_c0), EC 2.3.3.1, 2.3.3.16, 2.3.3.3
   H2O + Acetyl-CoA + Oxaloacetate → CoA + H+ + Citrate  (cytosol)
   Genes: QIX73983.1

6. (S)-malate hydro-lyase (fumarate-forming) (rxn00799_c0), EC 4.2.1.2
   H2O + Fumarate → L-Malate  (cytosol)

7. Succinate:CoA ligase (IDP-forming) (rxn00520_c0), EC 6.2.1.4
   CoA + Succinate + ITP → Phosphate + Succinyl-CoA + IDP  (cytosol)